One subsystem of M_Bacteroides_ovatus_ATCC_8483 (IdunBurgos/SteadierCom-Case-Studies), a genome-scale metabolic model of Bacteroides ovatus ATCC 8483: 12 reactions and 28 genes.
The model file names no subsystems; reactions are grouped by the subsystem or pathway that their identifiers have in BiGG, VMH, KEGG or MetaCyc, so a group may be only a fragment of its pathway.

1. Alpha-Amylase, Extracellular (Glygn2 -> Glygn4), periplasmatic
   glycogen, structure 2 (glycogenin-1,6-{7[1,4-Glc], 4[1,4-Glc]}) + 8 Water → 8 D-glucose + glycogen, structure 4 (glycogenin-1,6-{2[1,4-Glc], [1,4-Glc]})  (periplasm)

2. Oligo-1, 6-Glucosidase (Glygn4 -> Glygn5), Extracellular, periplasmatic
   glycogen, structure 4 (glycogenin-1,6-{2[1,4-Glc], [1,4-Glc]}) + Water → D-glucose + glycogen, structure 5 (glycogenin-2[1,4-Glc])  (periplasm)

3. Glucoamylase, Extracellular (Glygn5 -> Malt), periplasmatic
   glycogen, structure 5 (glycogenin-2[1,4-Glc]) + Water → Tyr-194 of apo-glycogenin protein (primer for glycogen synthesis) + Maltose  (periplasm)

4. Amylopectin hydrolysis, periplasmatic
   Amylopectin, 900 repeat units + 299 Water → 300 maltotriose  (periplasm)

5. amylose hydrolysis by alpha-1,4-amylase, periplasmatic
   amylose (n=300 repeat units, alpha-1,4-glc) + 199 Water → 100 D-glucose + 100 Maltose  (periplasm)

6. 1,4-beta-D-Glucan glucohydrolase, EC 3.2.1.21
   cellobiose + Water → 2 D-glucose  (cytoplasm)
   Genes: 411476.11.peg.1759 or (411476.11.peg.1766 and 411476.11.peg.1768) or 411476.11.peg.2011 or 411476.11.peg.2224 or (411476.11.peg.2236 and 411476.11.peg.3564) or 411476.11.peg.2306 or 411476.11.peg.2315 or 411476.11.peg.2866 or 411476.11.peg.2884 or 411476.11.peg.3013 or 411476.11.peg.4183 or 411476.11.peg.4741 or (411476.11.peg.816 and 411476.11.peg.817)
   MetaNetX MNXR6106

7. beta-glucosidase (methyl-alpha-D-glucoside), EC 3.2.1.21
   Water + alpha-Methyl-D-glucoside ⇌ D-glucose + methanol  (cytoplasm)
   Genes: 411476.11.peg.1759 or (411476.11.peg.1766 and 411476.11.peg.1768) or 411476.11.peg.2011 or 411476.11.peg.2224 or (411476.11.peg.2236 and 411476.11.peg.3564) or 411476.11.peg.2306 or 411476.11.peg.2315 or 411476.11.peg.2866 or 411476.11.peg.2884 or 411476.11.peg.3013 or 411476.11.peg.4183 or 411476.11.peg.4741 or (411476.11.peg.816 and 411476.11.peg.817)
   MetaNetX MNXR94312

8. beta-glucosidase, EC 3.2.1.21
   Water + beta-Methylglucoside ⇌ D-glucose + methanol  (cytoplasm)
   Genes: 411476.11.peg.1759 or (411476.11.peg.1766 and 411476.11.peg.1768) or 411476.11.peg.2011 or 411476.11.peg.2224 or (411476.11.peg.2236 and 411476.11.peg.3564) or 411476.11.peg.2306 or 411476.11.peg.2315 or 411476.11.peg.2866 or 411476.11.peg.2884 or 411476.11.peg.3013 or 411476.11.peg.4183 or 411476.11.peg.4741 or (411476.11.peg.816 and 411476.11.peg.817)
   MetaNetX MNXR94313

9. Maltodextrin glucosidase (dextrin), EC 3.2.1.20
   Dextrin + 5 Water → 6 D-glucose  (cytoplasm)
   MetaNetX MNXR94314

10. Glycogen phosphorylase, EC 2.4.1.1
   Glycogen + proton + hydrogenphosphate ⇌ D-Glucose 1-phosphate + glycogen(n-1)  (cytoplasm)
   Genes: 411476.11.peg.1709

11. Alpha-Glucosidase, EC 3.2.1.20
   Water + Maltose → 2 D-glucose  (cytoplasm)
   Genes: 411476.11.peg.1204 or 411476.11.peg.134 or 411476.11.peg.1463 or 411476.11.peg.1470 or (411476.11.peg.1733 and 411476.11.peg.3933) or 411476.11.peg.1815 or 411476.11.peg.2329 or 411476.11.peg.2498 or 411476.11.peg.3065 or 411476.11.peg.4136
   KEGG R00028; MetaNetX MNXR101350

12. pullulane hydrolysis by alpha-1,6 pullulanase and alpha-amylase, periplasmatic
   399 Water + pullulan (n=1200 repeat units, alpha-1,4 and alph-1,6 bounds) → 400 maltotriose  (periplasm)

Subsystem: Starch and sucrose metabolism